Anaplerotic Reactions in Pseudomonas putida KT2440
Subsystem of iJN746 (mtefagh/sparseQFCA.jl), a genome-scale metabolic model of Pseudomonas putida KT2440. It holds 5 reactions and 5 genes.
The model file names no subsystems; reactions are grouped by the subsystem or pathway that their identifiers have in BiGG, VMH, KEGG or MetaCyc, so a group may be only a fragment of its pathway.

1. Phosphoenolpyruvate carboxylase (PPC), EC 4.1.1.31
   CO2 + H2O + Phosphoenolpyruvate -> H+ + Oxaloacetate + Phosphate  (cytosol)
   Genes: PP_1505

2. Isocitrate lyase (ICL), EC 4.1.3.1
   Isocitrate -> Glyoxylate + Succinate  (cytosol)
   Genes: PP_4116

3. Malate synthase (MALS), EC 2.3.3.9
   Acetyl-CoA + Glyoxylate + H2O -> CoA + H+ + L-Malate  (cytosol)
   Genes: PP_0356

4. Malic enzyme (NAD) (ME1), EC 1.1.1.38, 1.1.1.39
   L-Malate + NAD+ -> CO2 + NADH + Pyruvate  (cytosol)
   Genes: PP_5085

5. Inorganic diphosphatase (PPA), EC 3.6.1.1
   H2O + Diphosphate -> H+ + 2 Phosphate  (cytosol)
   Genes: PP_0538

Genes: PP_1505, PP_4116, PP_0538, PP_0356, PP_5085